Pathway: Legionellosis - Legionella pneumophila 2300/99 Alcoy (serogroup 1)
KEGG pathway lpa05134
Organism: Legionella pneumophila 2300/99 Alcoy (serogroup 1) (Prokaryotes > Bacteria > other Gammaproteobacteria > Legionella)
Genes are placed on KEGG's reference pathway by orthology. The organism may not use every step.
Class: Human Diseases > Infectious disease: bacterial

Interactions and regulation (reference wiring, genes placed by orthology):
  Key: -> activation, -| inhibition, => induced expression, =| repressed expression, --- binding, -+- dissociation, ..> indirect effect, -/- lost interaction, ... state change.
  lpa_01415 [lidA] is linked to 1-Phosphatidyl-1D-myo-inositol 4-phosphate (relation type not given)
  sidC is linked to 1-Phosphatidyl-1D-myo-inositol 4-phosphate (relation type not given)
  lpa_03668 [sdcA] is linked to 1-Phosphatidyl-1D-myo-inositol 4-phosphate (relation type not given)

Genes:
  lpa_03097: Sid -like protein [K15473]
  lpa_03675: structural toxin protein (hemagglutinin/hemolysin) RtxA [K11022]
  lpa_03863: enhanced entry protein EnhC [K15474]
  lpa_03191: TPR repeat protein, protein-protein interaction [K15475]
  lpa_01071: chaperonin GroEL [K04077; EC 5.6.1.7]
  lpa_00613: VipA [K15476]
  lpa_02838: guanine nucleotide exchange protein [K15479]
  lpa_01415: LidA [K15481]
  sidC (lpa_03669): SidC Protein [K15482]
  lpa_03668: SdcA [K15483]
  sdhA (lpa_00848): succinate dehydrogenase flavoprotein subunit [K00239; EC 1.3.5.1]
  sidF (lpa_03779): SidF [K15484]
  lpa_02161: serine/threonine-protein kinase [K15486; EC 2.7.1.-]
  sdbA (lpa_00477): SdbA protein, putative substrate of the Dot/Icm system [K15487]
  lpa_02017: putative conserved protein [K15490]
  lpa_02168: hypothetical protein [K15490]
  lpa_03658: hypothetical protein [K15491]
  lepA (lpa_02696): Membrane GTPase LepA [K03596]
  lpa_03628: LepB [K15492]
  lpa_01980: flagellin [K02406]
